AGORA2 Staphylococcus aureus subsp aureus ECT R 2, a genome-scale metabolic model of Staphylococcus aureus subsp aureus ECT R 2: subsystems with one or two reactions

Polycyclic aromatic hydrocarbon degradation
1. Salicylate hydroxylase (EC 1.14.13.1) (1H2NPTH)
   1-Hydroxy-2-naphthoate + 2 H+ + NADH + O2 -> 1,2-Naphthalenediol + CO2 + H2O + NAD+  (cytosol)
   Genes: ECTR2_RS11515
2. salicylate,NADH:oxygen oxidoreductase (1-hydroxylating, decarboxylating) (SALCACD), EC 1.14.13.1
   H+ + NADH + O2 + Salicylic acid, o-Hydroxybenzoic acid -> Catechol + CO2 + H2O + NAD+  (cytosol)
   Genes: ECTR2_RS11515

Benzoate degradation
1. 4-oxalocrotonate tautomerase (2HMCOXT), EC 5.3.2.6
   2-Hydroxymuconate <-> 4-Oxalocrotonate  (cytosol)
   Genes: ECTR2_RS06465

Aminobenzoate degradation
1. 4-Nitrophenyl phosphate phosphohydrolase (4NTPPH2), EC 3.1.3.1, 3.1.3.2, 3.1.3.41
   4-nitrophenyl phosphate(2-) + H2O -> H+ + phosphate + 4-Hydroxynitrobenzene, p-Nitrophenol  (cytosol)
   Genes: ECTR2_RS13290
2. Acylamide aminohydrolase (BZAMAH), EC 3.5.1.4
   Benzamide + H2O -> benzoate + Ammonium  (cytosol)
   Genes: ECTR2_RS10045

Methane metabolism
1. D-arabino-3-Hexulose 6-phosphate formaldehyde-lyase (AB6P3HXLL), EC 4.1.2.43
   formaldehyde + D-ribulose 5-phosphate(2-) <-> D-arabino-6-Phospho-hex-3-ulose  (cytosol)
   Genes: ECTR2_RS02765
2. 6-phospho-3-hexuloisomerase (6P3HXI), EC 5.3.1.27
   D-arabino-6-Phospho-hex-3-ulose <-> D-Fructose 6-phosphate  (cytosol)
   Genes: ECTR2_RS02770

Oxidative phosphorylation
1. Cytochrome Cbb3 oxidase (Ubiquinol) (CCOuq), EC 1.10.3.10
   4 H+ [cytosol] + 0.5 O2 [cytosol] + Ubiquinol-8 [cytosol] -> H2O [cytosol] + 4 H+ [extracellular space] + Ubiquinone-8 [cytosol]
   Genes: 889933.4.891_10.peg or 889933.4.892_9.peg or 889933.4.893_11.peg or 889933.4.894_12.peg
2. Inorganic Diphosphatase (PPA), EC 3.6.1.1
   H2O + Diphosphate -> H+ + 2 phosphate  (cytosol)
   Genes: ECTR2_RS09550

tRNA Charging
1. glutamyl-tRNA reductase (GLUTRR), EC 1.2.1.70
   L-Glutamyl-tRNA(Glu) + H+ + NADPH -> L-Glutamate 1-semialdehyde + NADP+ + tRNA (Glu)  (cytosol)
   Genes: ECTR2_RS08030
2. Glutamyl-tRNA synthetase (GLUTRS), EC 6.1.1.17
   ATP + L-glutamate + tRNA (Glu) -> AMP + L-Glutamyl-tRNA(Glu) + Diphosphate  (cytosol)
   Genes: ECTR2_RS02555

Miscellaneous
1. Carboxylic Acid Dissociation (H2CO3D), EC 4.2.1.1
   CO2 + H2O <-> H+ + Bicarbonate  (cytosol)

Selenoamino acid metabolism
1. Cystathionine Gamma-Lyase (HMR_7137), EC 4.4.1.1
   H2O + selenomethionine <-> 2-Oxobutanoate + Methaneselenol + Ammonium  (cytosol)
   Genes: 889933.4.392.peg

Biosynthesis of siderophore group nonribosomal peptides
1. isochorismatase (ICHORT), EC 3.3.2.1
   H2O + Isochorismate -> 2,3-Dihydro-2,3-dihydroxybenzoate + Pyruvate  (cytosol)
   Genes: ECTR2_RS13385

Nitrogen metabolism
1. nitric oxide dioxygenase (NODOx), EC 1.14.12.17
   NADH + 2 Nitric oxide + 2 O2 -> H+ + NAD+ + 2 Nitrate  (cytosol)
   Genes: 889933.4.198_88.peg
2. nitric oxide dioxygenase (NODOy), EC 1.14.12.17
   NADPH + 2 Nitric oxide + 2 O2 -> H+ + NADP+ + 2 Nitrate  (cytosol)
   Genes: 889933.4.198_88.peg

Lipoate metabolism
1. RE1944 (RE1944C), EC 2.3.1.65
   ATP + Lipoate <-> lipoyl-AMP(1-) + Diphosphate  (cytosol)
   Genes: ECTR2_RS04665 or ECTR2_RS01520

Sulfur metabolism
1. sulfite reductase (NADPH2) (SULRi), EC 1.8.1.2
   5 H+ + 3 NADPH + Sulfite -> 3 H2O + Hydrogen sulfide + 3 NADP+  (cytosol)
   Genes: 889933.4.2399_15.peg
2. Thioredoxin reductase (EC 1.8.1.9) (TRDRr)
   H+ + NADPH + Oxidized thioredoxin <-> NADP+ + Reduced thioredoxin  (cytosol)
   Genes: ECTR2_RS03785 or ECTR2_RS07085 or ECTR2_RS11860

Others
1. Peptide-methionine thioredoxin-disulfide S-oxidoreductase (TRDOXOX)
   H2O + Peptide-L-methionine + Oxidized thioredoxin <-> Peptide-L-methionine (R)-S-oxide + Reduced thioredoxin  (cytosol)
   Genes: ECTR2_RS06785